AGORA2 Campylobacter jejuni subsp jejuni 04199: Propanoate metabolism
Organism: Campylobacter jejuni subsp jejuni 04199
8 reactions and 13 genes.

reaction | equation | compartment | EC | gene rule | PMID
2-Hydroxybutyrate:NAD+ Oxidoreductase | 2-Hydroxybutyrate + NAD+ <=> 2-Oxobutanoate + H+ + NADH | cytosol | 1.1.1.27 | CJMHH5_RS00685 or WP_002864828.1 | -
ATP:branched-chain-fatty-acid 1-phosphotransferase | ATP + H+ + Isobutyrate, 2-Methylpropanoate <=> 2-Methylpropanoyl phosphate + ADP | cytosol | - | WP_002852266.1 | -
3-Oxopropanoate:NADP+ oxidoreductase (decarboxylating, CoA-acetylating) | CoA + 3-oxopropanoate + NADP+ <=> H+ + Malonyl-CoA + NADPH | cytosol | - | CJMHH5_RS01540 or WP_002852931.1 | -
Malonyl CoA pyruvate carboxytransferase | Malonyl-CoA + Pyruvate <=> Acetyl-CoA + Oxaloacetate | cytosol | - | WP_002852714.1 or CJMHH5_RS05900 | -
S 2 Methyl 3 oxopropanoyl CoA pyruvate carboxyltransferase | (S)-methylmalonyl-CoA(5-) + Pyruvate <=> Oxaloacetate + Propanoyl-CoA | cytosol | - | CJMHH5_RS05900 or WP_002852714.1 | -
Phosphate acetyltransferase | phosphate + Propanoyl-CoA => CoA + Propanoyl phosphate | cytosol | 2.3.1.8 | WP_002858635.1 or CJMHH5_RS07645 | -
Propionate kinase | ADP + Propanoyl phosphate <=> ATP + Propionate | cytosol | 2.7.2.1 | CJMHH5_RS07650 or WP_002852136.1 | -
Acetate Coenzyme A Ligase (ADP-Forming) | ATP + CoA + Propionate => ADP + phosphate + Propanoyl-CoA | cytosol | 6.2.1.13 | (WP_002935660.1 or CJMHH5_RS05635) and unknown gene | -

Genes: CJMHH5_RS00685, WP_002864828.1, WP_002935660.1, CJMHH5_RS05635, WP_002852266.1, WP_002852714.1, CJMHH5_RS05900, CJMHH5_RS01540, WP_002852931.1, CJMHH5_RS07650, WP_002852136.1, WP_002858635.1, CJMHH5_RS07645